# De Novo Triacylglycerol Biosynthesis TG(20:0/22:0/20:3(8Z,11Z,14Z)) (SMP0033874, PW034776)

Organism: Homo sapiens
Category: Metabolite Pathway / Metabolic

## Reactions
1. NADH + Dihydroxyacetone phosphate + Hydrogen Ion => NAD + Glycerol 3-phosphate; catalysed by Glycerol-3-phosphate dehydrogenase [NAD(+)], cytoplasmic (GPD1)
2. Eicosanoyl-CoA + Glycerol 3-phosphate => Coenzyme A + LPA(20:0/0:0); catalysed by Glycerol-3-phosphate acyltransferase 1, mitochondrial (GPAM)
3. LPA(20:0/0:0) + Docosanoyl-CoA => Coenzyme A + PA(20:0/22:0); catalysed by 1-acyl-sn-glycerol-3-phosphate acyltransferase alpha (AGPAT1)
4. Water + PA(20:0/22:0) => Phosphate + DG(20:0/22:0/0:0); catalysed by Phosphatidate phosphatase LPIN1 (LPIN1)
5. Dihomo-gamma-Linolenoyl-CoA + DG(20:0/22:0/0:0) => Coenzyme A + TG(20:0/22:0/20:3(8Z,11Z,14Z)); catalysed by Diacylglycerol O-acyltransferase 1 (DGAT1)

## Linked pathways
Glycolysis via Dihydroxyacetone phosphate

## Proteins
Glycerol-3-phosphate acyltransferase 1, mitochondrial (GPAM, Q9HCL2); Glycerol-3-phosphate dehydrogenase [NAD(+)], cytoplasmic (GPD1, P21695); 1-acyl-sn-glycerol-3-phosphate acyltransferase alpha (AGPAT1, Q99943); Diacylglycerol O-acyltransferase 1 (DGAT1, O75907); Phosphatidate phosphatase LPIN1 (LPIN1, Q14693)

## Metabolites
Coenzyme A; DG(20:0/22:0/0:0); Dihomo-gamma-Linolenoyl-CoA; Dihydroxyacetone phosphate; Docosanoyl-CoA; Eicosanoyl-CoA; Glycerol 3-phosphate; Hydrogen Ion; LPA(20:0/0:0); NAD; NADH; PA(20:0/22:0); Phosphate; TG(20:0/22:0/20:3(8Z,11Z,14Z)); Water

## Summary
A triglyceride (TG, triacylglycerol, TAG, or triacylglyceride) is an ester derived from glycerol and three fatty acids. Triglycerides are the main constituents of body fat in humans and other animals, as well as vegetable fat. They are also present in the blood to enable the bidirectional transference of adipose fat and blood glucose from the liver, and are a major component of human skin oils. (Wikipedia) De novo biosynthesis of triglycerides is also known as the phosphatidic acid pathway, and it is mainly associated with the liver and adipose tissue. All membrane-localized enzymes are coloured dark green in the image. First, dihydroxyacetone phosphate (or glycerone phosphate) from glycolysis is used by the cytosolic enzyme glycerol-3-phosphate dehydrogenase [NAD(+)] to synthesize sn-glycerol 3-phosphate. Second, the mitochondrial outer membrane enzyme glycerol-3-phosphate acyltransferase esterifies an acyl-group to the sn-1 position of sn-glycerol 3-phosphate to form 1-acyl-sn-glycerol 3-phosphate (lysophosphatidic acid or LPA). The next three steps are localized to the endoplasmic reticulum membrane. The enzyme 1-acyl-sn-glycerol-3-phosphate acyltransferase converts LPA into phosphatidic acid (1,2-diacyl-sn-glycerol 3-phosphate) by esterifying an acyl-group to the sn-2 position of the glycerol backbone. Next, magnesium-dependent phosphatidate phosphatase catalyzes the conversion of phosphatidic acid into diacylglycerol. Last, the enzyme diacylglycerol O-acyltransferase synthesizes triacylglycerol from diacylglycerol and a fatty acyl-CoA.

## References
PMID 18238778, PMID 21873652, PMID 16214399, PMID 8944226, PMID 24549054, PMID 7772607, PMID 14702039, PMID 17974005